Prevotella ruminicola (ewi-byte/CowmunityModel): Retinol metabolism
Organism: an organism or community that the file does not name
3 reactions and 1 gene.
The model file names no subsystems; reactions are grouped by the subsystem or pathway that their identifiers have in BiGG, VMH, KEGG or MetaCyc, so a group may be only a fragment of its pathway.

reaction | equation | compartment | EC | gene rule | PMID
rxn01701_c0: Palmitoyl-CoA:retinol O-acyltransferase | Palmitoyl-CoA + Retinol <-> CoA + Retinol palmitate | cytosol_0 | 2.3.1.76 | fig|81582.3.peg.513 | -
rxn06160_c0: Acyl-CoA:retinol O-acyltransferase | Retinol + Acyl-CoA <-> CoA + H+ + Retinyl ester | cytosol_0 | 2.3.1.76 | fig|81582.3.peg.513 | -
rxn11892_c0: Palmitoyl-CoA:retinol O-acyltransferase | Palmitoyl-CoA + 11-cis-Retinol <-> CoA + 11-cis-Retinyl palmitate | cytosol_0 | 2.3.1.76 | fig|81582.3.peg.513 | -